Phosphatidylcholine Biosynthesis PC(18:4(6Z,9Z,12Z,15Z)/20:3(8Z,11Z,14Z)) (SMP0070251, PW071267)

Organism: Mus musculus
Category: Metabolic
Propagated by homology from PW015421

Reactions:
1. Ethanolamine + Adenosine triphosphate => Adenosine diphosphate + Hydrogen Ion + O-Phosphoethanolamine; catalysed by Choline kinase alpha (Chka); EC 2.7.1.82
2. Cytidine triphosphate + O-Phosphoethanolamine => CDP-Ethanolamine + Pyrophosphate; catalysed by Ethanolamine-phosphate cytidylyltransferase (Pcyt2); EC 2.7.7.14
3. CDP-Ethanolamine + DG(18:4(6Z,9Z,12Z,15Z)/20:3(8Z,11Z,14Z)/0:0) => Cytidine monophosphate + PE(18:4(6Z,9Z,12Z,15Z)/20:3(8Z,11Z,14Z)); catalysed by Choline/ethanolaminephosphotransferase 1 (Cept1)
4. Transport: PE(18:4(6Z,9Z,12Z,15Z)/20:3(8Z,11Z,14Z)) [Mitochondrial Inner Membrane] => PE(18:4(6Z,9Z,12Z,15Z)/20:3(8Z,11Z,14Z)) [Mitochondrial membrane]
5. Transport: PE(18:4(6Z,9Z,12Z,15Z)/20:3(8Z,11Z,14Z)) [Endoplasmic Reticulum Membrane] => PE(18:4(6Z,9Z,12Z,15Z)/20:3(8Z,11Z,14Z)) [Mitochondrial membrane]
6. PE(18:4(6Z,9Z,12Z,15Z)/20:3(8Z,11Z,14Z)) + S-Adenosylmethionine => S-Adenosylhomocysteine + PE-NMe(18:4(6Z,9Z,12Z,15Z)/20:3(8Z,11Z,14Z)); catalysed by Phosphatidylethanolamine N-methyltransferase (Pemt)
7. PE-NMe(18:4(6Z,9Z,12Z,15Z)/20:3(8Z,11Z,14Z)) + S-Adenosylmethionine => PE-NMe2(18:4(6Z,9Z,12Z,15Z)/20:3(8Z,11Z,14Z)) + S-Adenosylhomocysteine; catalysed by Phosphatidylethanolamine N-methyltransferase (Pemt); EC 2.1.1.71
8. PE-NMe2(18:4(6Z,9Z,12Z,15Z)/20:3(8Z,11Z,14Z)) + S-Adenosylmethionine => S-Adenosylhomocysteine + PC(18:4(6Z,9Z,12Z,15Z)/20:3(8Z,11Z,14Z)); catalysed by Phosphatidylethanolamine N-methyltransferase (Pemt); EC 2.1.1.71
9. Transport: PC(18:4(6Z,9Z,12Z,15Z)/20:3(8Z,11Z,14Z)) [Endoplasmic Reticulum Membrane] => PC(18:4(6Z,9Z,12Z,15Z)/20:3(8Z,11Z,14Z)) [Mitochondrial membrane]
10. Choline + Adenosine triphosphate => Adenosine diphosphate + Phosphorylcholine; catalysed by Choline kinase alpha (Chka)
11. Cytidine triphosphate + Phosphorylcholine => CDP-Choline + Pyrophosphate; catalysed by Choline-phosphate cytidylyltransferase A (Pcyt1a); EC 2.7.7.15
12. DG(18:4(6Z,9Z,12Z,15Z)/20:3(8Z,11Z,14Z)/0:0) + CDP-Choline => Cytidine monophosphate + Hydrogen Ion + PC(18:4(6Z,9Z,12Z,15Z)/20:3(8Z,11Z,14Z)); catalysed by Choline/ethanolaminephosphotransferase 1 (Cept1)
13. PS(18:4(6Z,9Z,12Z,15Z)/20:3(8Z,11Z,14Z)) => PE(18:4(6Z,9Z,12Z,15Z)/20:3(8Z,11Z,14Z)) + Carbon dioxide; catalysed by Phosphatidylserine decarboxylase proenzyme, mitochondrial (Pisd)

Proteins:
Choline-phosphate cytidylyltransferase A (Pcyt1a, P49586); Ethanolamine-phosphate cytidylyltransferase (Pcyt2, Q922E4); Choline kinase alpha (Chka, O54804); Choline/ethanolaminephosphotransferase 1 (Cept1, Q8BGS7); Phosphatidylethanolamine N-methyltransferase (Pemt, Q61907); Phosphatidylserine decarboxylase proenzyme, mitochondrial (Pisd, Q8BSF4)

Metabolites:
Adenosine diphosphate; Adenosine triphosphate; CDP-Choline; CDP-Ethanolamine; Carbon dioxide; Choline; Cytidine monophosphate; Cytidine triphosphate; DG(18:4(6Z,9Z,12Z,15Z)/20:3(8Z,11Z,14Z)/0:0); Ethanolamine; Hydrogen Ion; O-Phosphoethanolamine; PC(18:4(6Z,9Z,12Z,15Z)/20:3(8Z,11Z,14Z)); PE(18:4(6Z,9Z,12Z,15Z)/20:3(8Z,11Z,14Z)); PE-NMe(18:4(6Z,9Z,12Z,15Z)/20:3(8Z,11Z,14Z)); PE-NMe2(18:4(6Z,9Z,12Z,15Z)/20:3(8Z,11Z,14Z)); PS(18:4(6Z,9Z,12Z,15Z)/20:3(8Z,11Z,14Z)); Phosphorylcholine; Pyrophosphate; S-Adenosylhomocysteine; S-Adenosylmethionine

Summary:
Phosphatidylcholines (PC) are a class of phospholipids that incorporate a phosphocholine headgroup into a diacylglycerol backbone. They are the most abundant phospholipid in eukaryotic cell membranes and has both structural and signalling roles. In eukaryotes, there exist two phosphatidylcholine biosynthesis pathways: the Kennedy pathway and the methylation pathway. The Kennedy pathway begins with the direct phosphorylation of free choline into phosphocholine followed by conversion into CDP-choline and subsequently phosphatidylcholine. It is the major synthesis route in animals. The methylation pathway involves the 3 successive methylations of phosphatidylethanolamine to form phosphatidylcholine. The first reaction of the Kennedy pathway involves the cytosol-localized enzyme choline/ethanolamine kinase catalyzing the conversion of choline into phosphocholine. Second, choline-phosphate cytidylyltransferase, localized to the endoplasmic reticulum membrane, catalyzes the conversion of phosphocholine to CDP-choline. Last, choline/ethanolaminephosphotransferase catalyzes phosphatidylcholine biosynthesis from CDP-choline. It requires either magnesium or manganese ions as cofactors. A parallel Kennedy pathway forms phosphatidylethanolamine from ethanolamine - the only difference being a different enzyme, ethanolamine-phosphate cytidylyltransferase, catalyzing the second step. Phosphatidylethanolamine is also synthesized from phosphatidylserine in the mitochondrial membrane by phosphatidylserine decarboxylase. Phosphatidylethanolamine funnels into the methylation pathway in which phosphatidylethanolamine N-methyltransferase (PEMT) then catalyzes three sequential N-methylation steps to convert phosphatidylethanolamine to phosphatidylcholine. PEMT uses S-adenosyl-L-methionine as a methyl donor.